Pentose phosphate pathway in Homo sapiens
Subsystem of FastCoreTest (opencobra/cobratoolbox), a genome-scale metabolic model of Homo sapiens. It holds 37 reactions and 22 genes.

reaction | equation | compartment | EC | gene rule | PMID
ARABR: arabinose reductase | proton + Nicotinamide adenine dinucleotide phosphate - reduced + L-arabinose → Nicotinamide adenine dinucleotide phosphate + L-arabinitol | cytosol | 1.1.1.21 | (AKR1A1) or (AKR7A2) or (AKR1A1) or (AKR1B1) | 12071861, 12359133, 15234337, 9823300
ABTD: L-arabinitol 4-dehydrogenase | Nicotinamide adenine dinucleotide + L-arabinitol ⇌ proton + Nicotinamide adenine dinucleotide - reduced + L-xylulose | cytosol | 1.1.1.12 | - | 12359133, 13922173, 15234337
DGULND: dehydro-L-gulonate decarboxylase | proton + 3-dehydro-L-gulonate ⇌ carbon dioxide + L-xylulose | cytosol | 4.1.1.34 | - | 6821187
XYLUR: xylulose reductase | proton + Nicotinamide adenine dinucleotide phosphate - reduced + L-xylulose ⇌ Nicotinamide adenine dinucleotide phosphate + xylitol | cytosol | 1.1.1.10 | DCXR | 11882650, 6821187
XYLTD_Dr: xylitol dehydrogenase (D-xyulose-forming) | Nicotinamide adenine dinucleotide + xylitol ⇌ proton + Nicotinamide adenine dinucleotide - reduced + D-xylulose | cytosol | 1.1.1.9 | - | 6821187
XYLK: xylulokinase | ATP + D-xylulose → ADP + proton + D-xylulose 5-phosphate(2-) | cytosol | 2.7.1.17 | XYLB | -
RPE: ribulose 5-phosphate 3-epimerase | D-ribulose 5-phosphate(2-) ⇌ D-xylulose 5-phosphate(2-) | cytosol | 5.1.3.1 | (RPE) or (RPE) | -
TKT1: transketolase | alpha-D-Ribose 5-phosphate + D-xylulose 5-phosphate(2-) ⇌ Glyceraldehyde 3-phosphate + Sedoheptulose 7-phosphate | cytosol | 2.2.1.1 | (TKT) or (TKTL2) or (TKTL1) | -
TALA: transaldolase | Glyceraldehyde 3-phosphate + Sedoheptulose 7-phosphate ⇌ D-Fructose 6-phosphate + D-Erythrose 4-phosphate | cytosol | 2.2.1.2 | TALDO1 | -
TKT2: transketolase | D-xylulose 5-phosphate(2-) + D-Erythrose 4-phosphate ⇌ Glyceraldehyde 3-phosphate + D-Fructose 6-phosphate | cytosol | 2.2.1.1 | (TKT) or (TKTL2) or (TKTL1) | -
RPEc: ribulose 5-phosphate 3-epimerase | 2 D-ribulose 5-phosphate(2-) ⇌ 2 D-xylulose 5-phosphate(2-) | cytosol | 5.1.3.1 | (RPE) or (RPE) | 4382012, 13575411
r0784: xylitol:NAD oxidoreductase Pentose and glucuronate interconversions EC:1.1.1.15 | Nicotinamide adenine dinucleotide + xylitol ⇌ proton + Nicotinamide adenine dinucleotide - reduced + L-xylulose | cytosol | 1.1.1.15 | - | 13373783
DRBK: Deoxyribokinase | ATP + 2-deoxy-D-ribose → ADP + proton + 2-deoxy-D-ribose 5-phosphate(2-) | cytosol | 2.7.1.15 | RBKS | 9693094
DRPA: deoxyribose-phosphate aldolase | 2-deoxy-D-ribose 5-phosphate(2-) → acetaldehyde + Glyceraldehyde 3-phosphate | cytosol | 4.1.2.4 | DERA | -
r0570: 2-Deoxy-D-ribose 1-phosphate 1,5-phosphomutase Pentose phosphate pathway EC:5.4.2.7 | 2-Deoxy-D-ribose 1-phosphate ⇌ 2-deoxy-D-ribose 5-phosphate(2-) | cytosol | 5.4.2.7 | PGM2 | 3023765
G6PDH1rer: glucose-6-phosphate dehydrogenase, endoplasmic reticulum | Nicotinamide adenine dinucleotide + D-Glucose 6-phosphate ⇌ proton + Nicotinamide adenine dinucleotide - reduced + 6-phospho-D-glucono-1,5-lactone | endoplasmic reticulum | 1.1.1.47 | H6PD | 10349511, 12831846, 2156506
G6PDH2rer: glucose 6-phosphate dehydrogenase, endoplasmic reticulum | Nicotinamide adenine dinucleotide phosphate + D-Glucose 6-phosphate ⇌ proton + Nicotinamide adenine dinucleotide phosphate - reduced + 6-phospho-D-glucono-1,5-lactone | endoplasmic reticulum | 1.1.1.47 | (H6PD) or (G6PD) | 10349511, 12831846, 2156506
PGLer: 6-phosphogluconolactonase, endoplasmic reticulum | Water + 6-phospho-D-glucono-1,5-lactone → proton + 6-Phospho-D-gluconate | endoplasmic reticulum | 3.1.1.31 | H6PD | 10349511, 12831846, 2156506
GNDer: phosphogluconate dehydrogenase, endoplasmic reticulum | Nicotinamide adenine dinucleotide phosphate + 6-Phospho-D-gluconate → Nicotinamide adenine dinucleotide phosphate - reduced + carbon dioxide + D-ribulose 5-phosphate(2-) | endoplasmic reticulum | 1.1.1.44 | PGD | 2156506
r0249: D-Ribose-5-phosphate ketol-isomerase Pentose phosphate pathway EC:5.3.1.6 | alpha-D-Ribose 5-phosphate ⇌ D-ribulose 5-phosphate(2-) | endoplasmic reticulum | 5.3.1.6 | RPIA | 14690456, 14988808, 15234337, 2843500
G6PDH2r: glucose 6-phosphate dehydrogenase | Nicotinamide adenine dinucleotide phosphate + D-Glucose 6-phosphate ⇌ proton + Nicotinamide adenine dinucleotide phosphate - reduced + 6-phospho-D-glucono-1,5-lactone | cytosol | 1.1.1.49 | G6PD | -
PGL: 6-phosphogluconolactonase | Water + 6-phospho-D-glucono-1,5-lactone → proton + 6-Phospho-D-gluconate | cytosol | 3.1.1.31 | PGLS | -
GND: phosphogluconate dehydrogenase | Nicotinamide adenine dinucleotide phosphate + 6-Phospho-D-gluconate → Nicotinamide adenine dinucleotide phosphate - reduced + carbon dioxide + D-ribulose 5-phosphate(2-) | cytosol | 1.1.1.44 | PGD | 8978909
RPI: ribose-5-phosphate isomerase | alpha-D-Ribose 5-phosphate ⇌ D-ribulose 5-phosphate(2-) | cytosol | 5.3.1.6 | RPIA | -
GNDc: phosphogluconate dehydrogenase | 3 Nicotinamide adenine dinucleotide phosphate + 3 6-Phospho-D-gluconate → 3 Nicotinamide adenine dinucleotide phosphate - reduced + 3 carbon dioxide + 3 D-ribulose 5-phosphate(2-) | cytosol | 1.1.1.44 | PGD | 4382012, 13575411
PGLc: 6-phosphogluconolactonase | 3 Water + 3 6-phospho-D-glucono-1,5-lactone → 3 proton + 3 6-Phospho-D-gluconate | cytosol | 3.1.1.31 | PGLS | 4382012, 13575411
GULN3D: L-gulonate 3-dehydrogenase | Nicotinamide adenine dinucleotide + L-gulonate ⇌ proton + Nicotinamide adenine dinucleotide - reduced + 3-dehydro-L-gulonate | cytosol | 1.1.1.45 | - | 6821187
GULNDer: gulonate dehydrogenase, endoplasmic reticulum | proton + Nicotinamide adenine dinucleotide phosphate - reduced + D-glucuronate ⇌ Nicotinamide adenine dinucleotide phosphate + L-gulonate | endoplasmic reticulum | 1.1.1.19 | - | 9296457
PPM: phosphopentomutase | alpha-D-Ribose 1-phosphate ⇌ alpha-D-Ribose 5-phosphate | cytosol | 5.4.2.7 | (PGM1) or (PGM2) | -
PRPPS: phosphoribosylpyrophosphate synthetase | ATP + alpha-D-Ribose 5-phosphate ⇌ proton + AMP + 5-Phospho-alpha-D-ribose 1-diphosphate | cytosol | 2.7.6.1 | (PRPS1L1) or (PRPS1) or (PRPS1L1) or (PRPS2) | -
RBK: ribokinase | ATP + D-ribose → ADP + proton + alpha-D-Ribose 5-phosphate | cytosol | 2.7.1.15 | RBKS | -
UDPG1P: UDPglucuronate uridine-monophosphohydrolase | Water + UDP-D-glucuronate → 2 proton + UMP + D-Glucuronate 1-phosphate | cytosol | - | - | -
GUR1PP: Glucuronate 1-phosphate phosphatase | Water + D-Glucuronate 1-phosphate → hydrogenphosphate + D-glucuronate | cytosol | - | - | -
UDPGNP: UDPglucuronate uridine-diphosphohydrolase | Water + UDP-D-glucuronate → proton + UDP + D-glucuronate | cytosol | 2.4.1.17, 3.2.1 | - | 9296457
r0796: Ribitol:NAD+ 2-oxidoreductase Pentose and glucuronate interconversions EC:1.1.1.56 | proton + Nicotinamide adenine dinucleotide - reduced + D-ribose ⇌ Nicotinamide adenine dinucleotide + D-ribitol | cytosol | 1.1.1.21 | - | 15234337
G6PDH2c: glucose 6-phosphate dehydrogenase | 3 Nicotinamide adenine dinucleotide phosphate + 3 D-Glucose 6-phosphate → 3 proton + 3 Nicotinamide adenine dinucleotide phosphate - reduced + 3 6-phospho-D-glucono-1,5-lactone | cytosol | - | G6PD | 4382012, 13575411
GLYPHEHYc: hydrolysis of glycylphenylalanine | Water + Glycylphenylalanine ⇌ Glycine + L-phenylalanine | cytosol | 3.4.11.2, 3.4.13 | - | -

Genes: AKR1A1, AKR7A2, AKR1B1, RBKS, DERA, H6PD, G6PD, PGD, PGLS, PGM1, PGM2, PRPS1L1, PRPS1, PRPS2, RPE, RPIA, TALDO1, TKT, TKTL2, TKTL1, XYLB, DCXR